glucosinolate biosynthesis from tetrahomomethionine in an organism or community that the file does not name
Subsystem of filtered-Reactions.tbl (DriesClose/Validation-PaRMMoSaHN), a genome-scale metabolic model of an organism or community that the file does not name. It holds 7 reactions and 3 genes.

1. L-Cysteine hydrogen-sulfide-lyase (deaminating; pyruvate-forming) (rxn00566_c0), EC 4.4.1.1, 4.2.1.15
   H2O + L-Cysteine → H+ + Pyruvate + NH3 + H2S  (cytosol)
   Genes: MAHDIM_00730 or MAHDIM_04655 or MAHDIM_11165
   KEGG R00782; MetaNetX MNXR96994

2. L-Cystine L-Cysteine-lyase (deaminating) (rxn01735_c0), EC 4.4.1.1, 4.2.1.15
   H2O + L-Cystine ⇌ Pyruvate + NH3 + Thiocysteine  (cytosol)
   Genes: MAHDIM_00730 or MAHDIM_04655 or MAHDIM_11165
   KEGG R02408; MetaNetX MNXR96943

3. Cystathionine L-homocysteine-lyase (deaminating) (rxn00950_c0), EC 4.4.1.13, 4.4.1.6, 4.4.1.8
   H2O + Cystathionine → Pyruvate + NH3 + Homocysteine  (cytosol)
   Genes: MAHDIM_00730 or MAHDIM_04655

4. Selenocystathionine L-homocysteine-lyase (deaminating) (rxn03379_c0), EC 4.4.1.13, 4.4.1.6, 4.4.1.8
   H2O + Selenocystathionine → Pyruvate + NH3 + Selenohomocysteine  (cytosol)
   Genes: MAHDIM_00730 or MAHDIM_04655
   KEGG R04941; MetaNetX MNXR104316

5. S-Alkyl-L-cysteine alkylthiol-lyase (deaminating) (rxn06282_c0), EC 4.4.1.13, 4.4.1.6, 4.4.1.8
   H2O + H+ + S-Alkyl-L-cysteine → Pyruvate + NH3 + Alkyl thiol  (cytosol)
   Genes: MAHDIM_00730 or MAHDIM_04655
   KEGG R02953; MetaNetX MNXR107849

6. RS-CH2-CH(NH3+)COO- thiol-lyase (deaminating) (rxn06404_c0), EC 4.4.1.13, 4.4.1.6, 4.4.1.8
   H2O + H+ + S-Aryl-L-cysteine → Pyruvate + NH3 + RSH  (cytosol)
   Genes: MAHDIM_00730 or MAHDIM_04655
   KEGG R03528; MetaNetX MNXR108231

7. L-cystathionine L-homocysteine-lyase (deaminating; pyruvate-forming) (rxn15166_c0), EC 4.4.1.13, 4.4.1.6, 4.4.1.8
   H2O + (2R)-2-azaniumyl-4-{[(2R)-2-azaniumyl-2-carboxylatoethyl]sulfanyl}butanoate → Pyruvate + NH3 + Homocysteine  (cytosol)
   Genes: MAHDIM_00730 or MAHDIM_04655